Pathway: Base excision repair - Solibacillus silvestris DSM 12223
KEGG pathway ssil03410
Organism: Solibacillus silvestris DSM 12223 (Prokaryotes > Bacteria > Bacilli > Solibacillus)
Genes are placed on KEGG's reference pathway by orthology. The organism may not use every step.
Class: Genetic Information Processing > Replication and repair

[Genes]
  SOLI23_05190: endonuclease III [K10773; EC 3.2.2.-, 4.2.99.18]
  SOLI23_01245: uracil-DNA glycosylase [K03648; EC 3.2.2.27]
  SOLI23_15550: A/G-specific adenine glycosylase [K03575; EC 3.2.2.31]
  SOLI23_12290: DNA-formamidopyrimidine glycosylase [K10563; EC 3.2.2.23, 4.2.99.18]
  SOLI23_07500: DNA-3-methyladenine glycosylase [K01246; EC 3.2.2.20]
  SOLI23_16860: exodeoxyribonuclease III [K01142; EC 3.1.11.2]
  SOLI23_04415: deoxyribonuclease IV [K01151; EC 3.1.21.2]
  SOLI23_12295: DNA polymerase I [K02335; EC 2.7.7.7]
  SOLI23_11295: single-stranded-DNA-specific exonuclease RecJ [K07462; EC 3.1.-.-]
  ligA (SOLI23_16285): DNA ligase (NAD(+)) LigA [K01972; EC 6.5.1.2]
